One subsystem of Path2Models BMID000000140774, a genome-scale metabolic model of Enterobacter cloacae subsp. cloacae (strain ATCC 13047 / DSM 30054 / NBRC 13535 / NCDC 279-56): 16 reactions and 22 genes.
The model assigns no subsystems; reactions are grouped by the KEGG pathway of their KEGG reaction, so a group may be only a fragment of its pathway. Arrows are two-way because the pipeline did not curate directions.

1. L-ribulose-5-phosphate 4-epimerase, EC 5.1.3.4
   D-xylulose 5-phosphate(2-) ⇌ L-ribulose 5-phosphate(2-)  (intracellular)
   Genes: ECL_00184 or ECL_00857 or ECL_00592
   KEGG R05850

2. L-ribulose-5-phosphate 3-epimerase, EC 5.-.-.-, 5.1.3.1, 5.1.3.22
   L-xylulose 5-phosphate(2-) ⇌ L-ribulose 5-phosphate(2-)  (intracellular)
   Genes: ECL_00185 or ECL_00591
   KEGG R03244

3. 3-Dehydro-L-gulonate:NADP+ 2-oxidoreductase, EC 1.1.1.130
   H(+) + NADPH + 2,3-diketogulonate ⇌ NADP(+) + 3-dehydro-L-gulonate  (intracellular)
   Genes: ECL_00191
   KEGG R02639

4. ATP:3-dehydro-L-gulonate 6-phosphotransferase, EC 2.7.1.53
   H(+) + 3-dehydro-L-gulonate 6-phosphate + ADP ⇌ ATP + 3-dehydro-L-gulonate  (intracellular)
   Genes: ECL_00187
   KEGG R07127

5. 3-Dehydro-L-gulonate:NAD+ 2-oxidoreductase, EC 1.1.1.130
   H(+) + NADH(2-) + 2,3-diketogulonate ⇌ 3-dehydro-L-gulonate + NAD(+)  (intracellular)
   Genes: ECL_00191
   KEGG R02637

6. UDP-glucose:NAD+ 6-oxidoreductase, EC 1.1.1.22
   H2O + UDP-D-glucose(2-) + 2 NAD(+) ⇌ 3 H(+) + 2 NADH(2-) + UDP-alpha-D-glucuronate(3-)  (intracellular)
   Genes: ECL_03349
   KEGG R00286

7. D-Glucuronolactone:NAD+ oxidoreductase, EC 1.2.1.3
   3 H(+) + NADH(2-) + D-glucarate ⇌ D-glucurono-6,3-lactone + 2 H2O + NAD(+)  (intracellular)
   Genes: ECL_00728
   KEGG R02957

8. 2,5-dioxopentanoate:NADP+ 5-oxidoreductase, EC 1.2.1.-, 1.2.1.26, 1.2.1.3
   H2O + NADP(+) + 2,5-dioxopentanoate ⇌ 2 H(+) + 2-oxoglutarate + NADPH  (intracellular)
   Genes: ECL_00728
   KEGG R00264

9. R07671, EC 2.7.1.69
   ascorbate + Protein N(pi)-phospho-L-histidine ⇌ Protein histidine + L-ascorbate-6-phosphate  (intracellular)
   Genes: ECL_00587 or ECL_00588 or ECL_00589 or ECL_00934 or ECL_03644 or ECL_03645 or ECL_03646
   KEGG R07671

10. R07677, EC 3.1.1.-
   H2O + L-ascorbate-6-phosphate ⇌ H(+) + 3-dehydro-L-gulonate 6-phosphate  (intracellular)
   Genes: ECL_00586
   KEGG R07677

11. 3-dehydro-L-gulonate-6-phosphate carboxy-lyase, EC 4.1.1.85
   H(+) + 3-dehydro-L-gulonate 6-phosphate ⇌ L-xylulose 5-phosphate(2-) + CO(2)  (intracellular)
   Genes: ECL_00186 or ECL_00590
   KEGG R07125

12. R03277, EC 4.1.2.20
   pyruvate + 2-hydroxy-3-oxopropanoate ⇌ 2-dehydro-3-deoxy-D-glucarate(2-)  (intracellular)
   Genes: ECL_04515
   KEGG R03277

13. D-glucarate hydro-lyase, EC 4.2.1.40
   H2O + 2-dehydro-3-deoxy-D-glucarate(2-) ⇌ D-glucarate  (intracellular)
   Genes: ECL_04120
   KEGG R08056

14. D-Glucarate hydro-lyase, EC 4.2.1.40
   H2O + 5-dehydro-4-deoxy-D-glucarate(2-) ⇌ D-glucarate  (intracellular)
   Genes: ECL_04120
   KEGG R02752

15. 5-Dehydro-4-deoxy-D-glucarate tartronate-semialdehyde-lyase, EC 4.1.2.20
   pyruvate + 2-hydroxy-3-oxopropanoate ⇌ 5-dehydro-4-deoxy-D-glucarate(2-)  (intracellular)
   Genes: ECL_04515
   KEGG R02754

16. galactarate hydro-lyase (5-dehydro-4-deoxy-D-glucarate-forming), EC 4.2.1.42
   H2O + 5-dehydro-4-deoxy-D-glucarate(2-) ⇌ D-galactarate  (intracellular)
   Genes: ECL_04517
   KEGG R05608

Subsystem: Ascorbate and aldarate metabolism